EMBL GEMs Selenomonas sputigena ATCC 35185: Fatty acid activation
Organism: Selenomonas sputigena ATCC 35185
3 reactions and 1 gene.
The model file names no subsystems; reactions are grouped by the subsystem or pathway that their identifiers have in BiGG, VMH, KEGG or MetaCyc, so a group may be only a fragment of its pathway.

- ATP + CoA + Hexadecanoate (n-C16:0) => AMP + Palmitoyl-CoA (n-C16:0CoA) + Diphosphate in the cytosol. Fatty acid  CoA ligase  hexadecanoate (EC 6.2.1.3), encoded by WP_006193805.1.
- ATP + CoA + Hexadecenoate (n-C16:1) => AMP + Hexadecenoyl-CoA (n-C16:1CoA) + Diphosphate in the cytosol. Fatty acid  CoA ligase  hexadecenoate, encoded by WP_006193805.1.
- ATP + CoA + Octadecenoate (n-C18:1) => AMP + Octadecenoyl-CoA (n-C18:1CoA) + Diphosphate in the cytosol. Fatty acid  CoA ligase  octadecenoate, encoded by WP_006193805.1.